One subsystem of The Consensus Genome-Scale Metabolic Model of Yeast (hongzhonglu/digital_cell_course), a genome-scale metabolic model of Saccharomyces cerevisiae S288C: 7 reactions and 10 genes.

reaction | equation | compartment | EC | gene rule | PMID
2-aminoadipate transaminase | 2-oxoadipic acid + L-glutamate <=> 2-oxoglutarate + L-2-aminoadipate | cytoplasm | 2.6.1.39, 2.6.1.57, 2.6.1.7 | YER152C or ARO8 [YGL202W] or BNA3 [YJL060W] | 10714900, 19342587
L-aminoadipate-semialdehyde dehydrogenase (NADPH) | ATP + H+ + L-2-aminoadipate + NADPH => AMP + diphosphate + L-allysine + NADP(+) | cytoplasm | 1.2.1.31, 1.2.1.95, 2.7.8.7 | LYS2 [YBR115C] and LYS5 [YGL154C] | 3928261
saccharopine dehydrogenase (NADP, L-glutamate forming) | H+ + L-allysine + L-glutamate + NADPH => H2O + L-saccharopine + NADP(+) | cytoplasm | 1.5.1.10 | LYS9 [YNR050C] | 3123231
saccharopine dehydrogenase (NAD, L-lysine forming) | H2O + L-saccharopine + NAD => 2-oxoglutarate + H+ + L-lysine + NADH | cytoplasm | 1.5.1.7 | LYS1 [YIR034C] | 3928261
2-methylcitrate dehydratase | homocitrate <=> but-1-ene-1,2,4-tricarboxylic acid + H2O | mitochondrion | 4.2.1.36 | LYS4 [YDR234W] | 5908136
homoacontinate hydratase | but-1-ene-1,2,4-tricarboxylic acid + H2O <=> homoisocitrate | mitochondrion | 4.2.1.36 | ACO2 [YJL200C] or LYS4 [YDR234W] | 2507177
homoisocitrate dehydrogenase | homoisocitrate + NAD => 2-oxoadipic acid + carbon dioxide + NADH | mitochondrion | 1.1.1.87 | LYS12 [YIL094C] | 10714900

Genes: YER152C, ARO8, BNA3, LYS4, ACO2, LYS12, LYS2, LYS5, LYS1, LYS9

Subsystem: Lysine metabolism